84112.0 (lanl/friendlyNets): Glycerolipid metabolism
Organism: Eggerthella lenta
4 reactions and 5 genes.
The model file names no subsystems; reactions are grouped by the subsystem or pathway that their identifiers have in BiGG, VMH, KEGG or MetaCyc, so a group may be only a fragment of its pathway.

1. ATP:glycerol 3-phosphotransferase (rxn00615_c0), EC 2.7.1.30
   ATP + Glycerol => ADP + H+ + Glycerol-3-phosphate  (cytosol)
   Genes: BDF41890.1

2. Glycerol:NAD+ oxidoreductase (rxn00763_c0), EC 1.1.1.-, 1.1.1.1, 1.1.1.21
   NAD + Glycerol <=> D-Glyceraldehyde + NADH + H+  (cytosol)
   Genes: BDF42229.1

3. D-Glyceraldehyde:NAD+ oxidoreductase (rxn01286_c0), EC 1.2.1.3
   H2O + NAD + D-Glyceraldehyde => Glycerate + NADH + 2 H+  (cytosol)
   Genes: BDF42230.1

4. ATP:glycerone phosphotransferase (rxn00744_c0), EC 2.7.1.29
   Glycerone + ATP => ADP + H+ + Glycerone-phosphate  (cytosol)
   Genes: BDF41709.1 or BDF41710.1

Genes: BDF41890.1, BDF42229.1, BDF41709.1, BDF41710.1, BDF42230.1